One subsystem of Imatm1 (ssbio/Alveolar-Macrophage), a genome-scale metabolic model of Homo sapiens: 1220 reactions and 278 genes (part 3 of 5).

425. MAR05497
   glutamine [cytosol] + threonine [extracellular] ⇌ glutamine [extracellular] + threonine [cytosol]
   Genes: SLC7A5 or SLC7A10 or SLC3A2
   Evidence: PMID 14770309, 14770310

426. MAR05498
   glutamine [cytosol] + homoserine [extracellular] ⇌ glutamine [extracellular] + homoserine [cytosol]
   Genes: SLC7A5
   Evidence: PMID 14770309, 14770310

427. MAR06380
   glutamine [extracellular] + H+ [cytosol] + Na+ [extracellular] ⇌ glutamine [cytosol] + H+ [extracellular] + Na+ [cytosol]
   Genes: SLC38A5 or SLC38A3
   Evidence: PMID 12845534

428. MAR05471
   glycine [cytosol] + homoserine [extracellular] ⇌ glycine [extracellular] + homoserine [cytosol]
   Genes: SLC7A5
   Evidence: PMID 14770309, 14770310

429. MAR05460
   glycine [cytosol] + serine [extracellular] ⇌ glycine [extracellular] + serine [cytosol]
   Genes: SLC7A5 or SLC7A10 or SLC3A2
   Evidence: PMID 14770309, 14770310

430. MAR05461
   glycine [cytosol] + methionine [extracellular] ⇌ glycine [extracellular] + methionine [cytosol]
   Genes: SLC7A5
   Evidence: PMID 14770309, 14770310

431. MAR05462
   glycine [cytosol] + tryptophan [extracellular] ⇌ glycine [extracellular] + tryptophan [cytosol]
   Genes: SLC7A5
   Evidence: PMID 14770309, 14770310

432. MAR05464
   glycine [cytosol] + tyrosine [extracellular] ⇌ glycine [extracellular] + tyrosine [cytosol]
   Genes: SLC7A5
   Evidence: PMID 14770309, 14770310

433. MAR05465
   cysteine [cytosol] + glycine [extracellular] ⇌ cysteine [extracellular] + glycine [cytosol]
   Genes: (SLC7A8 and SLC3A2) or SLC7A5
   Evidence: PMID 14770309, 14770310

434. MAR05084
   cysteine [extracellular] → cysteine [cytosol]
   Genes: (SLC7A8 and SLC3A2) or SLC7A2 or SLC7A5 or SLC36A1 or SLC7A10 or SLC7A1 or SLC43A1 or SLC7A7 or SLC7A3 or SLC43A2
   Evidence: PMID 12930836, 16288981, 911815, 10049700, 10574970, 11389679, 11557028, 11564694, 12824232, 14574404

435. MAR05504
   cysteine [cytosol] + serine [extracellular] ⇌ cysteine [extracellular] + serine [cytosol]
   Genes: SLC7A5
   Evidence: PMID 14770309, 14770310

436. MAR05515
   cysteine [cytosol] + methionine [extracellular] ⇌ cysteine [extracellular] + methionine [cytosol]
   Genes: SLC7A5
   Evidence: PMID 14770309, 14770310

437. MAR05525
   cysteine [cytosol] + tryptophan [extracellular] ⇌ cysteine [extracellular] + tryptophan [cytosol]
   Genes: SLC7A5
   Evidence: PMID 14770309, 14770310

438. MAR05534
   cysteine [cytosol] + phenylalanine [extracellular] ⇌ cysteine [extracellular] + phenylalanine [cytosol]
   Genes: SLC7A5 or ABCA1
   Evidence: PMID 14770309, 14770310

439. MAR05542
   cysteine [cytosol] + tyrosine [extracellular] ⇌ cysteine [extracellular] + tyrosine [cytosol]
   Genes: SLC7A5
   Evidence: PMID 14770309, 14770310

440. MAR05551
   cysteine [cytosol] + proline [extracellular] ⇌ cysteine [extracellular] + proline [cytosol]
   Genes: SLC7A5
   Evidence: PMID 14770309, 14770310

441. MAR05553
   cysteine [cytosol] + valine [extracellular] ⇌ cysteine [extracellular] + valine [cytosol]
   Genes: SLC7A5
   Evidence: PMID 14770309, 14770310

442. MAR05554
   cysteine [cytosol] + threonine [extracellular] ⇌ cysteine [extracellular] + threonine [cytosol]
   Genes: SLC7A5
   Evidence: PMID 14770309, 14770310

443. MAR05555
   cysteine [cytosol] + homoserine [extracellular] ⇌ cysteine [extracellular] + homoserine [cytosol]
   Genes: SLC7A5
   Evidence: PMID 14770309, 14770310

444. MAR05556
   cysteine [cytosol] + isoleucine [extracellular] ⇌ cysteine [extracellular] + isoleucine [cytosol]
   Genes: SLC7A5
   Evidence: PMID 14770309, 14770310

445. MAR05511
   isoleucine [cytosol] + serine [extracellular] ⇌ isoleucine [extracellular] + serine [cytosol]
   Genes: SLC7A5
   Evidence: PMID 14770309, 14770310

446. MAR05522
   isoleucine [cytosol] + methionine [extracellular] ⇌ isoleucine [extracellular] + methionine [cytosol]
   Genes: SLC7A5
   Evidence: PMID 14770309, 14770310

447. MAR05532
   isoleucine [cytosol] + tryptophan [extracellular] ⇌ isoleucine [extracellular] + tryptophan [cytosol]
   Genes: SLC7A5 or ABCA1
   Evidence: PMID 14770309, 14770310

448. MAR05541
   isoleucine [cytosol] + phenylalanine [extracellular] ⇌ isoleucine [extracellular] + phenylalanine [cytosol]
   Genes: SLC7A5 or ABCA1
   Evidence: PMID 14770309, 14770310

449. MAR05549
   isoleucine [cytosol] + tyrosine [extracellular] ⇌ isoleucine [extracellular] + tyrosine [cytosol]
   Genes: SLC7A5
   Evidence: PMID 14770309, 14770310

450. MAR05562
   isoleucine [cytosol] + leucine [extracellular] ⇌ isoleucine [extracellular] + leucine [cytosol]
   Genes: SLC7A5
   Evidence: PMID 14770309, 14770310

451. MAR05567
   isoleucine [cytosol] + proline [extracellular] ⇌ isoleucine [extracellular] + proline [cytosol]
   Genes: SLC7A5
   Evidence: PMID 14770309, 14770310

452. MAR05574
   isoleucine [cytosol] + valine [extracellular] ⇌ isoleucine [extracellular] + valine [cytosol]
   Genes: SLC7A5
   Evidence: PMID 14770309, 14770310

453. MAR05576
   isoleucine [cytosol] + threonine [extracellular] ⇌ isoleucine [extracellular] + threonine [cytosol]
   Genes: SLC7A5
   Evidence: PMID 14770309, 14770310

454. MAR05577
   homoserine [cytosol] + isoleucine [extracellular] ⇌ homoserine [extracellular] + isoleucine [cytosol]
   Genes: SLC7A5
   Evidence: PMID 14770309, 14770310

455. MAR05510
   homoserine [cytosol] + serine [extracellular] ⇌ homoserine [extracellular] + serine [cytosol]
   Genes: SLC7A5
   Evidence: PMID 14770309, 14770310

456. MAR05521
   homoserine [cytosol] + methionine [extracellular] ⇌ homoserine [extracellular] + methionine [cytosol]
   Genes: SLC7A5
   Evidence: PMID 14770309, 14770310

457. MAR05531
   homoserine [cytosol] + tryptophan [extracellular] ⇌ homoserine [extracellular] + tryptophan [cytosol]
   Genes: SLC7A5 or ABCA1
   Evidence: PMID 14770309, 14770310

458. MAR05540
   homoserine [cytosol] + phenylalanine [extracellular] ⇌ homoserine [extracellular] + phenylalanine [cytosol]
   Genes: SLC7A5 or ABCA1
   Evidence: PMID 14770309, 14770310

459. MAR05548
   homoserine [cytosol] + tyrosine [extracellular] ⇌ homoserine [extracellular] + tyrosine [cytosol]
   Genes: SLC7A5
   Evidence: PMID 14770309, 14770310

460. MAR05561
   homoserine [cytosol] + leucine [extracellular] ⇌ homoserine [extracellular] + leucine [cytosol]
   Genes: SLC7A5
   Evidence: PMID 14770309, 14770310

461. MAR05566
   homoserine [cytosol] + proline [extracellular] ⇌ homoserine [extracellular] + proline [cytosol]
   Genes: SLC7A5
   Evidence: PMID 14770309, 14770310

462. MAR05573
   homoserine [cytosol] + valine [extracellular] ⇌ homoserine [extracellular] + valine [cytosol]
   Genes: SLC7A5
   Evidence: PMID 14770309, 14770310

463. MAR05575
   homoserine [cytosol] + threonine [extracellular] ⇌ homoserine [extracellular] + threonine [cytosol]
   Genes: SLC7A5
   Evidence: PMID 14770309, 14770310

464. MAR05470
   glycine [cytosol] + threonine [extracellular] ⇌ glycine [extracellular] + threonine [cytosol]
   Genes: SLC7A5 or SLC7A10 or SLC3A2
   Evidence: PMID 14770309, 14770310

465. MAR05466
   glycine [cytosol] + leucine [extracellular] ⇌ glycine [extracellular] + leucine [cytosol]
   Genes: SLC7A5
   Evidence: PMID 14770309, 14770310

466. MAR05467
   glycine [cytosol] + proline [extracellular] ⇌ glycine [extracellular] + proline [cytosol]
   Genes: SLC7A5
   Evidence: PMID 14770309, 14770310

467. MAR05469
   glycine [cytosol] + valine [extracellular] ⇌ glycine [extracellular] + valine [cytosol]
   Genes: SLC7A5
   Evidence: PMID 14770309, 14770310

468. MAR05089
   valine [cytosol] ⇌ valine [extracellular]
   Genes: (SLC7A8 and SLC3A2) or SLC7A2 or SLC7A5 or SLC36A1 or SLC7A1 or SLC43A1 or SLC7A7 or SLC7A3 or SLC43A2
   Evidence: PMID 12930836, 16288981, 911815, 10049700, 10574970, 11389679, 11557028, 11564694, 12824232, 14574404

469. MAR05508
   serine [cytosol] + valine [extracellular] ⇌ serine [extracellular] + valine [cytosol]
   Genes: SLC7A5
   Evidence: PMID 14770309, 14770310

470. MAR05079
   serine [extracellular] → serine [cytosol]
   Genes: (SLC7A8 and SLC3A2) or SLC7A2 or SLC7A5 or SLC36A1 or SLC7A10 or SLC7A1 or SLC43A1 or SLC7A7 or SLC7A3 or SLC43A2
   Evidence: PMID 12930836, 16288981, 911815, 10049700, 10574970, 11389679, 11557028, 11564694, 12824232, 14574404

471. MAR05500
   methionine [cytosol] + serine [extracellular] ⇌ methionine [extracellular] + serine [cytosol]
   Genes: SLC7A5
   Evidence: PMID 14770309, 14770310

472. MAR05512
   methionine [cytosol] + tryptophan [extracellular] ⇌ methionine [extracellular] + tryptophan [cytosol]
   Genes: SLC7A5
   Evidence: PMID 14770309, 14770310

473. MAR05513
   methionine [cytosol] + phenylalanine [extracellular] ⇌ methionine [extracellular] + phenylalanine [cytosol]
   Genes: SLC7A5
   Evidence: PMID 14770309, 14770310

474. MAR05514
   methionine [cytosol] + tyrosine [extracellular] ⇌ methionine [extracellular] + tyrosine [cytosol]
   Genes: SLC7A5
   Evidence: PMID 14770309, 14770310

475. MAR05516
   leucine [cytosol] + methionine [extracellular] ⇌ leucine [extracellular] + methionine [cytosol]
   Genes: SLC7A5 and SLC3A2
   Evidence: PMID 14770309, 14770310

476. MAR05085
   leucine [cytosol] ⇌ leucine [extracellular]
   Genes: (SLC7A8 and SLC3A2) or SLC7A2 or SLC7A5 or SLC36A1 or SLC7A1 or SLC43A1 or SLC7A7 or SLC7A3 or SLC43A2
   Evidence: PMID 12930836, 16288981, 911815, 10049700, 10574970, 11389679, 11557028, 11564694, 12824232, 14574404

477. MAR05505
   leucine [cytosol] + serine [extracellular] ⇌ leucine [extracellular] + serine [cytosol]
   Genes: SLC7A5
   Evidence: PMID 14770309, 14770310

478. MAR05526
   leucine [cytosol] + tryptophan [extracellular] ⇌ leucine [extracellular] + tryptophan [cytosol]
   Genes: SLC7A5
   Evidence: PMID 14770309, 14770310

479. MAR05535
   leucine [cytosol] + phenylalanine [extracellular] ⇌ leucine [extracellular] + phenylalanine [cytosol]
   Genes: SLC7A5 or ABCA1
   Evidence: PMID 14770309, 14770310

480. MAR05543
   leucine [cytosol] + tyrosine [extracellular] ⇌ leucine [extracellular] + tyrosine [cytosol]
   Genes: SLC7A5
   Evidence: PMID 14770309, 14770310

481. MAR05557
   leucine [cytosol] + proline [extracellular] ⇌ leucine [extracellular] + proline [cytosol]
   Genes: SLC7A5
   Evidence: PMID 14770309, 14770310

482. MAR05559
   leucine [cytosol] + valine [extracellular] ⇌ leucine [extracellular] + valine [cytosol]
   Genes: SLC7A5
   Evidence: PMID 14770309, 14770310

483. MAR05560
   leucine [cytosol] + threonine [extracellular] ⇌ leucine [extracellular] + threonine [cytosol]
   Genes: SLC7A5
   Evidence: PMID 14770309, 14770310

484. MAR05873
   arginine [cytosol] + leucine [extracellular] + Na+ [extracellular] → arginine [extracellular] + leucine [cytosol] + Na+ [cytosol]
   Genes: SLC7A6 or SLC7A7 or SLC3A2
   Evidence: PMID 14770309, 14770310

485. MAR05578
   arginine [cytosol] + lysine [extracellular] ⇌ arginine [extracellular] + lysine [cytosol]
   Genes: SLC7A6 or SLC7A5 or SLC3A2
   Evidence: PMID 14770309, 14770310

486. MAR05582
   arginine [cytosol] + ornithine [extracellular] ⇌ arginine [extracellular] + ornithine [cytosol]
   Genes: SLC7A6 or SLC7A5
   Evidence: PMID 14770309, 14770310

487. MAR05583
   arginine [cytosol] + histidine [extracellular] ⇌ arginine [extracellular] + histidine [cytosol]
   Genes: SLC7A6 or SLC7A5
   Evidence: PMID 14770309, 14770310

488. MAR05584
   arginine [cytosol] + citrulline [extracellular] ⇌ arginine [extracellular] + citrulline [cytosol]
   Genes: SLC7A6 or SLC7A5
   Evidence: PMID 14770309, 14770310

489. Transport by Y+Lat-2 into Extracellular Space
   arginine [extracellular] + N1-acetylspermidine [cytosol] → arginine [cytosol] + N1-acetylspermidine [extracellular]
   Genes: SLC7A6 and SLC3A2
   Evidence: PMID 18660501

490. Arginine Mitochondrial Transport via Ornithine Carrier, EC 4.3.2.1
   arginine [cytosol] + H+ [mitochondria] ⇌ arginine [mitochondria] + H+ [cytosol]
   Genes: SLC25A15 or SLC25A2
   Evidence: PMID 14598172, 8132483

491. MAR05581
   citrulline [cytosol] + lysine [extracellular] ⇌ citrulline [extracellular] + lysine [cytosol]
   Genes: SLC7A6 or SLC7A5
   Evidence: PMID 14770309, 14770310

492. MAR05586
   citrulline [cytosol] + histidine [extracellular] ⇌ citrulline [extracellular] + histidine [cytosol]
   Genes: SLC7A6 or SLC7A5
   Evidence: PMID 14770309, 14770310

493. MAR05070
   histidine [cytosol] ⇌ histidine [extracellular]
   Genes: (SLC7A8 and SLC3A2) or SLC7A2 or SLC7A5 or SLC36A1 or SLC7A1 or SLC43A1 or SLC7A7 or SLC7A3 or SLC43A2
   Evidence: PMID 14770310, 11004451, 15465786, 16082501, 17466261, 7718542, 10049700, 10072483, 10391915, 10574970, 11311135, 11389679, 11557028, 11564694, 11742812, 11827462, 12117417, 12824232, 14574404, 7690540, 9751058, 9759917, 12883891, 16288981, 1904693, 4424190, 6432599, 9868191

494. MAR05580
   histidine [cytosol] + lysine [extracellular] ⇌ histidine [extracellular] + lysine [cytosol]
   Genes: SLC7A6 or SLC7A5
   Evidence: PMID 14770309, 14770310

495. MAR05585
   histidine [cytosol] + ornithine [extracellular] ⇌ histidine [extracellular] + ornithine [cytosol]
   Genes: SLC7A6 or SLC7A5
   Evidence: PMID 14770309, 14770310

496. MAR05579
   lysine [cytosol] + ornithine [extracellular] ⇌ lysine [extracellular] + ornithine [cytosol]
   Genes: SLC7A6 or SLC7A5
   Evidence: PMID 14770309, 14770310

497. MAR05071
   lysine [extracellular] → lysine [cytosol]
   Genes: SLC7A2 or SLC38A4 or SLC7A1 or SLC7A3
   Evidence: PMID 17466261, 7718542, 10049700, 10072483, 10391915, 10574970, 11004451, 11311135, 11389679, 11557028, 11564694, 11742812, 11827462, 12117417, 12824232, 14574404, 14770310, 7690540, 9751058, 9759917, 12883891, 16288981, 1904693, 4424190, 6432599, 9868191, 15465786, 16082501

498. MAR05842
   lysine [cytosol] + Na+ [extracellular] + serine [extracellular] → lysine [extracellular] + Na+ [cytosol] + serine [cytosol]
   Genes: SLC7A6 or SLC3A1 or SLC7A7
   Evidence: PMID 14770309, 14770310

499. MAR05501
   serine [cytosol] + tryptophan [extracellular] ⇌ serine [extracellular] + tryptophan [cytosol]
   Genes: SLC7A5
   Evidence: PMID 14770309, 14770310

500. MAR05502
   phenylalanine [cytosol] + serine [extracellular] ⇌ phenylalanine [extracellular] + serine [cytosol]
   Genes: SLC7A5
   Evidence: PMID 14770309, 14770310

501. MAR05523
   phenylalanine [cytosol] + tryptophan [extracellular] ⇌ phenylalanine [extracellular] + tryptophan [cytosol]
   Genes: SLC7A5
   Evidence: PMID 14770309, 14770310

502. MAR05533
   phenylalanine [cytosol] + tyrosine [extracellular] ⇌ phenylalanine [extracellular] + tyrosine [cytosol]
   Genes: SLC7A5 or ABCA1
   Evidence: PMID 14770309, 14770310

503. MAR05536
   phenylalanine [cytosol] + proline [extracellular] ⇌ phenylalanine [extracellular] + proline [cytosol]
   Genes: SLC7A5 or ABCA1
   Evidence: PMID 14770309, 14770310

504. MAR05538
   phenylalanine [cytosol] + valine [extracellular] ⇌ phenylalanine [extracellular] + valine [cytosol]
   Genes: SLC7A5 or ABCA1
   Evidence: PMID 14770309, 14770310

505. MAR05539
   phenylalanine [cytosol] + threonine [extracellular] ⇌ phenylalanine [extracellular] + threonine [cytosol]
   Genes: SLC7A5 or ABCA1
   Evidence: PMID 14770309, 14770310

506. Transport of L-Kynurenine
   phenylalanine [cytosol] + kynurenine [extracellular] ⇌ kynurenine [cytosol] + phenylalanine [extracellular]
   Genes: SLC7A8

507. Transport of L-Kynurenine
   kynurenine [extracellular] ⇌ kynurenine [cytosol]
   Genes: SLC43A1 or SLC43A2

508. Transport of Methyl-Histidine by System L Transport (Lat2), EC 3.1.1.4
   phenylalanine [cytosol] + 3-Methylhistidine [extracellular] ⇌ phenylalanine [extracellular] + 3-Methylhistidine [cytosol]
   Evidence: PMID 2506342

509. Transport of Methyl-Histidine by System N Transport, EC 3.1.1.4
   Na+ [cytosol] + 3-Methylhistidine [cytosol] ⇌ Na+ [extracellular] + 3-Methylhistidine [extracellular]
   Evidence: PMID 2506342

510. Transport of Methyl-Histidine by System L Transport (Lat1), EC 3.1.1.4
   leucine [cytosol] + 3-Methylhistidine [extracellular] ⇌ leucine [extracellular] + 3-Methylhistidine [cytosol]
   Evidence: PMID 2506342

511. Transport of 3-O-Methyldopa
   leucine [cytosol] + 3-O-methyldopa [extracellular] ⇌ 3-O-methyldopa [cytosol] + leucine [extracellular]
   Evidence: PMID 2095572

512. MAR05509
   serine [cytosol] + threonine [extracellular] ⇌ serine [extracellular] + threonine [cytosol]
   Genes: SLC7A5
   Evidence: PMID 14770309, 14770310

513. MAR05503
   serine [cytosol] + tyrosine [extracellular] ⇌ serine [extracellular] + tyrosine [cytosol]
   Genes: SLC7A5
   Evidence: PMID 14770309, 14770310

514. MAR05506
   proline [cytosol] + serine [extracellular] ⇌ proline [extracellular] + serine [cytosol]
   Genes: SLC7A5
   Evidence: PMID 14770309, 14770310

515. MAR05517
   methionine [cytosol] + proline [extracellular] ⇌ methionine [extracellular] + proline [cytosol]
   Genes: SLC7A5
   Evidence: PMID 14770309, 14770310

516. MAR05519
   methionine [cytosol] + valine [extracellular] ⇌ methionine [extracellular] + valine [cytosol]
   Genes: SLC7A5
   Evidence: PMID 14770309, 14770310

517. MAR05520
   methionine [cytosol] + threonine [extracellular] ⇌ methionine [extracellular] + threonine [cytosol]
   Genes: SLC7A5
   Evidence: PMID 14770309, 14770310

518. MAR05530
   threonine [cytosol] + tryptophan [extracellular] ⇌ threonine [extracellular] + tryptophan [cytosol]
   Genes: SLC7A5 or ABCA1
   Evidence: PMID 14770309, 14770310

519. MAR05091
   threonine [extracellular] → threonine [cytosol]
   Genes: (SLC7A8 and SLC3A2) or SLC7A2 or SLC7A5 or SLC36A1 or SLC7A10 or SLC7A1 or SLC43A1 or SLC7A7 or SLC7A3 or SLC43A2
   Evidence: PMID 12930836, 16288981, 911815, 10049700, 10574970, 11389679, 11557028, 11564694, 12824232, 14574404

520. MAR05547
   threonine [cytosol] + tyrosine [extracellular] ⇌ threonine [extracellular] + tyrosine [cytosol]
   Genes: SLC7A5 or SLC4A5
   Evidence: PMID 14770309, 14770310

521. MAR05565
   proline [cytosol] + threonine [extracellular] ⇌ proline [extracellular] + threonine [cytosol]
   Genes: SLC7A5
   Evidence: PMID 14770309, 14770310

522. MAR05527
   proline [cytosol] + tryptophan [extracellular] ⇌ proline [extracellular] + tryptophan [cytosol]
   Genes: SLC7A5 or ABCA1
   Evidence: PMID 14770309, 14770310

523. MAR05544
   proline [cytosol] + tyrosine [extracellular] ⇌ proline [extracellular] + tyrosine [cytosol]
   Genes: SLC7A5
   Evidence: PMID 14770309, 14770310

524. MAR05564
   proline [cytosol] + valine [extracellular] ⇌ proline [extracellular] + valine [cytosol]
   Genes: SLC7A5
   Evidence: PMID 14770309, 14770310

525. MAR05880
   histidine [cytosol] + Na+ [extracellular] + proline [extracellular] → histidine [extracellular] + Na+ [cytosol] + proline [cytosol]
   Genes: SLC7A6
   Evidence: PMID 14770309, 14770310

526. MAR05087
   proline [cytosol] → proline [extracellular]
   Genes: SLC7A2 or SLC7A8 or SLC7A5 or SLC36A1 or SLC7A1 or SLC43A1 or SLC7A7 or SLC7A3 or SLC43A2
   Evidence: PMID 12930836, 16288981, 911815, 10049700, 10574970, 11389679, 11557028, 11564694, 12824232, 14574404

527. Transport of L-Proline   via Proton Symport, Reversible, Lysosomal, EC 1.14.11.2
   H+ [lysosome] + proline [lysosome] ⇌ H+ [cytosol] + proline [cytosol]
   Genes: SLC36A1
   Evidence: PMID 11390972, 11959859

528. Hydrolysis of Glycylproline
   H2O + L-Prolinylglycine ⇌ glycine + proline  (cytosol)
   Genes: PEPD
   Evidence: PMID 15552267

529. MAR05124
   glycine [cytosol] ⇌ glycine [mitochondria]
   Genes: SLC25A38
   Evidence: PMID 27476175

530. Transport of Glycine   via Proton Symport, Reversible, Lysosomal, EC 2.7.1.31
   glycine [lysosome] + H+ [lysosome] ⇌ glycine [cytosol] + H+ [cytosol]
   Genes: SLC36A1
   Evidence: PMID 11390972, 11959859

531. Hydrolysis of Prolylglycine
   H2O + Glycylproline ⇌ glycine + proline  (cytosol)
   Genes: PEPD
   Evidence: PMID 14580160, 2317925, 18340504, 5817414

532. MAR05529
   tryptophan [cytosol] + valine [extracellular] ⇌ tryptophan [extracellular] + valine [cytosol]
   Genes: SLC7A5 or ABCA1
   Evidence: PMID 14770309, 14770310

533. MAR05080
   tryptophan [cytosol] ⇌ tryptophan [extracellular]
   Genes: (SLC7A8 and SLC3A2) or SLC7A2 or SLC7A5 or SLC16A10 or SLC36A1 or SLC7A1 or SLC43A1 or SLC7A7 or SLC7A3 or SLC43A2
   Evidence: PMID 12930836, 16288981, 911815, 10049700, 10574970, 11389679, 11557028, 11564694, 12824232, 14574404

534. MAR05317
   Na+ [extracellular] + tryptophan [extracellular] → Na+ [cytosol] + tryptophan [cytosol]
   Genes: SLC6A19

535. MAR05524
   tryptophan [cytosol] + tyrosine [extracellular] ⇌ tryptophan [extracellular] + tyrosine [cytosol]
   Genes: SLC7A5
   Evidence: PMID 14770309, 14770310

536. Transport of 3-Hydroxy-L-Kynurenine
   tryptophan [cytosol] + 3-hydroxy-L-kynurenine [extracellular] ⇌ 3-hydroxy-L-kynurenine [cytosol] + tryptophan [extracellular]
   Genes: SLC7A5

537. MAR05074
   tyrosine [cytosol] ⇌ tyrosine [extracellular]
   Genes: (SLC7A8 and SLC3A2) or SLC7A2 or SLC7A5 or SLC16A10 or SLC36A1 or SLC7A1 or SLC43A1 or SLC7A7 or SLC7A3 or SLC43A2
   Evidence: PMID 12930836, 16288981, 911815, 10049700, 10574970, 11389679, 11557028, 11564694, 12824232, 14574404

538. MAR05318
   Na+ [extracellular] + tyrosine [extracellular] → Na+ [cytosol] + tyrosine [cytosol]
   Genes: SLC6A19

539. MAR05546
   tyrosine [cytosol] + valine [extracellular] ⇌ tyrosine [extracellular] + valine [cytosol]
   Genes: SLC7A5
   Evidence: PMID 14770309, 14770310

540. MAR05572
   threonine [cytosol] + valine [extracellular] ⇌ threonine [extracellular] + valine [cytosol]
   Genes: SLC7A5
   Evidence: PMID 14770309, 14770310

541. MAR05114
   serine [cytosol] → serine [mitochondria]
   Genes: SFXN1 or SFXN3
   Evidence: PMID 30442778

542. MAR06374
   H+ [extracellular] + serine [extracellular] → H+ [cytosol] + serine [cytosol]
   Genes: SLC36A1 or SLC36A4 or SLC36A3 or SLC36A2
   Evidence: PMID 12748860

543. MAR06318
   citrulline [cytosol] + H+ [cytosol] + ornithine [mitochondria] → citrulline [mitochondria] + H+ [mitochondria] + ornithine [cytosol]
   Genes: SLC25A15 or SLC25A2
   Evidence: PMID 14598172

544. Citrulline Mitochondrial Transport via Proton Antiport, EC 3.2.1.14
   citrulline [mitochondria] ⇌ citrulline [cytosol]
   Genes: SLC25A15 or SLC25A2
   Evidence: PMID 14598172

545. Transport of 3, 4-Dihydroxy-L-Phenylalanine by Lat1 in Association with 4F2Hc, Across the Apical Surface of the Membranes
   L-dopa [extracellular] + leucine [cytosol] → L-dopa [cytosol] + leucine [extracellular]
   Genes: SLC7A5 and SLC3A2
   Evidence: PMID 19035290, 12634921, 12063083, 11546643, 16027961, 11901210
   Note: Hans Gerhard Vogel, Franz J. Hock, Jochen Maas, Dieter Mayer (2006),  Drug discovery and evaluation: Safety and pharmacokinetic assays, Springer publication, Chapter II D, page 456, table 3

546. Hydrolysis of Leucylleucine
   H2O + Leucylleucine ⇌ 2 leucine  (cytosol)
   Genes: LAP3
   Evidence: PMID 1908238, 1931152

547. MAR05073
   methionine [cytosol] → methionine [extracellular]
   Genes: (SLC7A8 and SLC3A2) or SLC7A2 or SLC7A5 or SLC36A1 or SLC7A1 or SLC43A1 or SLC7A7 or SLC7A3 or SLC43A2
   Evidence: PMID 12930836, 16288981, 911815, 10049700, 10574970, 11389679, 11557028, 11564694, 12824232, 14574404

548. Transport of Isoleucine, Mitochondrial, EC 1.1.1.42
   isoleucine [cytosol] ⇌ isoleucine [mitochondria]
   Evidence: PMID 11004451

549. L-Alanine Reversible Transport via Proton Symport, Lysosomal
   alanine [lysosome] + H+ [lysosome] ⇌ alanine [cytosol] + H+ [cytosol]
   Genes: SLC36A1
   Evidence: PMID 11390972, 11959859

550. MAR05225
   STAR [mitochondria] → STAR [cytosol]

551. MAR05304
   dTMP [cytosol] ⇌ dTMP [mitochondria]
   Evidence: PMID 17124168

552. MAR05361
   propanoyl-CoA [cytosol] ⇌ propanoyl-CoA [mitochondria]

553. ATP:ADP phosphatransferase
   ADP [cytosol] + ATP [mitochondria] ⇌ ADP [mitochondria] + ATP [cytosol]
   Genes: SLC25A5 or SLC25A4 or SLC25A6
   Evidence: PMID 1459, 18406340, 8132483, 14598172

554. MAR06513
   FAD [mitochondria] + FADH2 [cytosol] ⇌ FAD [cytosol] + FADH2 [mitochondria]

555. MAR07757
   succinyl-CoA [cytosol] + H+ [inner mitochondria] → H+ [mitochondria] + succinyl-CoA [mitochondria]
   Genes: DBI

556. MAR07769
   SAH [cytosol] + SAM [mitochondria] ⇌ SAH [mitochondria] + SAM [cytosol]
   Genes: SLC25A26
   Evidence: PMID 14674884

557. MAR07842
   dCTP [cytosol] + dUDP [mitochondria] → dCTP [mitochondria] + dUDP [cytosol]
   Genes: SLC25A19

558. MAR07808
   dTDP [cytosol] + dUDP [mitochondria] ⇌ dTDP [mitochondria] + dUDP [cytosol]
   Genes: SLC25A19

559. MAR07818
   dGDP [cytosol] + dTDP [mitochondria] ⇌ dGDP [mitochondria] + dTDP [cytosol]
   Genes: SLC25A19

560. MAR07806
   dADP [mitochondria] + dGDP [cytosol] ⇌ dADP [cytosol] + dGDP [mitochondria]
   Genes: SLC25A19

561. MAR06335
   ADP [mitochondria] + dADP [cytosol] → ADP [cytosol] + dADP [mitochondria]
   Genes: SLC25A19
   Evidence: PMID 14598172

562. MAR07804
   dADP [mitochondria] + dCDP [cytosol] ⇌ dADP [cytosol] + dCDP [mitochondria]
   Genes: SLC25A19

563. MAR07812
   dADP [cytosol] + dUDP [mitochondria] ⇌ dADP [mitochondria] + dUDP [cytosol]
   Genes: SLC25A19

564. MAR07820
   dADP [cytosol] + dTDP [mitochondria] ⇌ dADP [mitochondria] + dTDP [cytosol]
   Genes: SLC25A19

565. MAR07847
   dADP [mitochondria] + dGTP [cytosol] → dADP [cytosol] + dGTP [mitochondria]
   Genes: SLC25A19

566. MAR07822
   dCDP [cytosol] + dTDP [mitochondria] ⇌ dCDP [mitochondria] + dTDP [cytosol]
   Genes: SLC25A19

567. MAR07814
   dCDP [cytosol] + dUDP [mitochondria] ⇌ dCDP [mitochondria] + dUDP [cytosol]
   Genes: SLC25A19

568. MAR07824
   dCDP [mitochondria] + dGDP [cytosol] ⇌ dCDP [cytosol] + dGDP [mitochondria]
   Genes: SLC25A19

569. MAR07810
   dGDP [cytosol] + dUDP [mitochondria] ⇌ dGDP [mitochondria] + dUDP [cytosol]
   Genes: SLC25A19

570. MAR07853
   dATP [cytosol] + dGDP [mitochondria] → dATP [mitochondria] + dGDP [cytosol]
   Genes: SLC25A19

571. MAR06333
   ATP [mitochondria] + dGDP [cytosol] → ATP [cytosol] + dGDP [mitochondria]
   Genes: SLC25A19
   Evidence: PMID 14598172

572. MAR07858
   dUDP [cytosol] ⇌ dUDP [nucleus]

573. MAR07840
   dCDP [mitochondria] + dTTP [cytosol] → dCDP [cytosol] + dTTP [mitochondria]
   Genes: SLC25A19

574. Transport of dTTP into Mitochondria
   dTTP [cytosol] ⇌ dTTP [mitochondria]
   Genes: SLC25A33
   Evidence: PMID 25320081

575. MAR07849
   dGTP [cytosol] + dUDP [mitochondria] → dGTP [mitochondria] + dUDP [cytosol]
   Genes: SLC25A19

576. MAR07995
   vitamin D2 [cytosol] ⇌ vitamin D2 [mitochondria]

577. MAR07998
   25-hydroxyvitamin D2 [cytosol] ⇌ 25-hydroxyvitamin D2 [mitochondria]

578. MAR08009
   calcidiol [cytosol] ⇌ calcidiol [mitochondria]

579. MAR08356
   acetaldehyde [cytosol] ⇌ acetaldehyde [mitochondria]

580. MAR08411
   O2- [cytosol] ⇌ O2- [mitochondria]

581. MAR08505
   lactaldehyde [cytosol] ⇌ lactaldehyde [mitochondria]

582. MAR08562
   indole-3-acetaldehyde [cytosol] ⇌ indole-3-acetaldehyde [mitochondria]

583. MAR08627
   N-acetyl-L-aspartate [mitochondria] → N-acetyl-L-aspartate [cytosol]

584. Transport of N-Acetyl-L-Aspartate
   3 Na+ [cytosol] + N-acetyl-L-aspartate [cytosol] ⇌ 3 Na+ [extracellular] + N-acetyl-L-aspartate [extracellular]
   Evidence: PMID 15836629

585. MAR08776
   hydroxypyruvate [cytosol] ⇌ hydroxypyruvate [mitochondria]

586. MAR09675
   glycolate [mitochondria] ⇌ glycolate [cytosol]

587. Diffusion of Glycolate
   glycolate [cytosol] ⇌ glycolate [extracellular]

588. MAR09676
   indoleacetate [mitochondria] ⇌ indoleacetate [cytosol]

589. Transport of Indole-3-Acetate
   indoleacetate [cytosol] ⇌ indoleacetate [extracellular]

590. MAR09014
   GSH [cytosol] → GSH [peroxisome]

591. MAR01104
   leukotriene B4 [cytosol] ⇌ leukotriene B4 [peroxisome]

592. MAR01135
   20-COOH-LTB4 [cytosol] ⇌ 20-COOH-LTB4 [peroxisome]

593. MAR01144
   5-oxo-6-trans-LTB4 [cytosol] ⇌ 5-oxo-6-trans-LTB4 [peroxisome]

594. MAR01172
   3-oxo-10(R)-hydroxy-octadeca-(6E,8E,12Z)-trienoate [cytosol] ⇌ 3-oxo-10(R)-hydroxy-octadeca-(6E,8E,12Z)-trienoate [peroxisome]

595. MAR01188
   5-oxo-(6E)-12-epi-LTB4 [cytosol] ⇌ 5-oxo-(6E)-12-epi-LTB4 [peroxisome]

596. MAR01268
   10,11-dihydro-LTB4-CoA [cytosol] → 10,11-dihydro-LTB4-CoA [peroxisome]

597. MAR01283
   10,11-dihydro-12-epi-LTB4 [cytosol] ⇌ 10,11-dihydro-12-epi-LTB4 [peroxisome]

598. MAR01286
   leukotriene E4 [cytosol] → leukotriene E4 [peroxisome]

599. MAR02067
   estrone-2,3-quinone [cytosol] ⇌ estrone-2,3-quinone [peroxisome]

600. MAR02082
   estrone-3,4-quinone [cytosol] ⇌ estrone-3,4-quinone [peroxisome]

601. MAR02093
   17beta-estradiol-3,4-quinone [cytosol] ⇌ 17beta-estradiol-3,4-quinone [peroxisome]

602. MAR02104
   17beta-estradiol-2,3-quinone [cytosol] ⇌ 17beta-estradiol-2,3-quinone [peroxisome]

603. MAR02407
   (6Z,9Z,12Z,15Z,18Z)-tetracosapentaenoyl-CoA [cytosol] ⇌ (6Z,9Z,12Z,15Z,18Z)-tetracosapentaenoyl-CoA [peroxisome]
   Genes: ABCD1

604. MAR02547
   5-oxo-EPE [cytosol] ⇌ 5-oxo-EPE [peroxisome]

605. MAR03008
   ATP [cytosol] + H2O [cytosol] + propanoyl-CoA [cytosol] → ADP [cytosol] + H+ [cytosol] + Pi [cytosol] + propanoyl-CoA [peroxisome]
   Genes: IDH3G or PDZD4 or ABCD1 or SLC6A8 or PNCK or SRPK3 or BCAP31
   Evidence: PMID 18619829

606. MAR05362
   propanoyl-CoA [cytosol] ⇌ propanoyl-CoA [peroxisome]

607. MAR03011
   ATP [cytosol] + H2O [cytosol] + palmitoyl-CoA [cytosol] → ADP [cytosol] + H+ [cytosol] + palmitoyl-CoA [peroxisome] + Pi [cytosol]
   Genes: IDH3G or PDZD4 or ABCD1 or SLC6A8 or PNCK or SRPK3 or BCAP31
   Evidence: PMID 18619829

608. Fatty Acid Intracellular Transport
   palmitoyl-CoA [cytosol] ⇌ palmitoyl-CoA [peroxisome]

609. MAR03013
   ATP [cytosol] + H2O [cytosol] + linoleoyl-CoA [cytosol] → ADP [cytosol] + H+ [cytosol] + linoleoyl-CoA [peroxisome] + Pi [cytosol]
   Genes: IDH3G or PDZD4 or ABCD1 or SLC6A8 or PNCK or SRPK3 or BCAP31
   Evidence: PMID 18619829

610. MAR03014
   arachidonyl-CoA [cytosol] + ATP [cytosol] + H2O [cytosol] → ADP [cytosol] + arachidonyl-CoA [peroxisome] + H+ [cytosol] + Pi [cytosol]
   Genes: IDH3G or PDZD4 or ABCD1 or SLC6A8 or PNCK or SRPK3 or BCAP31
   Evidence: PMID 18619829

611. MAR03021
   12,15,18,21-tetracosatetraenoyl-CoA [cytosol] ⇌ 12,15,18,21-tetracosatetraenoyl-CoA [peroxisome]
   Genes: ABCD1

612. MAR03025
   (9Z,12Z,15Z,18Z)-tetracosatetraenoyl-CoA [cytosol] ⇌ (9Z,12Z,15Z,18Z)-tetracosatetraenoyl-CoA [peroxisome]
   Genes: ABCD1

613. MAR03473
   ADP [cytosol] + AMP [peroxisome] ⇌ ADP [peroxisome] + AMP [cytosol]
   Genes: SLC25A17
   Evidence: PMID 12445829, 16756494, 22185573

614. MAR03948
   isopentenyl-pPP [cytosol] ⇌ isopentenyl-pPP [peroxisome]

615. MAR04890
   H2O [cytosol] ⇌ H2O [peroxisome]
   Evidence: PMID 3888072, 4684694

616. MAR04900
   O2 [cytosol] ⇌ O2 [peroxisome]

617. ATP:ADP phosphatransferase
   ADP [cytosol] + ATP [peroxisome] ⇌ ADP [peroxisome] + ATP [cytosol]
   Genes: NME3 or NME4 or NME7 or AK9 or NME6 or NME1 or NME2
   Evidence: PMID 1459, 18406340, 8132483, 14598172

618. MAR04924
   CO2 [cytosol] ⇌ CO2 [peroxisome]
   Evidence: PMID 3888072, 911815

619. MAR04986
   taurine [cytosol] ⇌ taurine [peroxisome]
   Genes: SLC6A6

620. MAR05452
   Na+ [cytosol] + taurine [cytosol] ⇌ Na+ [peroxisome] + taurine [peroxisome]
   Genes: SLC6A6

621. MAR05344
   H+ [cytosol] + Pi [cytosol] ⇌ H+ [peroxisome] + Pi [peroxisome]
   Evidence: PMID 8691743

622. MAR05346
   PPi [cytosol] ⇌ PPi [peroxisome]
   Evidence: PMID 3031070, 6253473

623. MAR05453
   Na+ [cytosol] ⇌ Na+ [peroxisome]

624. MAR08414
   O2- [cytosol] ⇌ O2- [peroxisome]

625. MAR09678
   palmitate [peroxisome] → palmitate [cytosol]

626. MAR09680
   OAA [peroxisome] ⇌ OAA [cytosol]

627. Transport of Oxaloacetate, Proton Symport
   H+ [cytosol] + OAA [cytosol] ⇌ H+ [extracellular] + OAA [extracellular]
   Evidence: PMID 10722937

628. MAR01089
   leukotriene E4 [cytosol] ⇌ leukotriene E4 [nucleus]

629. MAR01090
   acetyl-CoA [cytosol] ⇌ acetyl-CoA [nucleus]

630. MAR01094
   leukotriene A4 [cytosol] ⇌ leukotriene A4 [nucleus]

631. MAR01095
   H+ [cytosol] ⇌ H+ [nucleus]

632. MAR04535
   CMP-N-acetylneuraminate [cytosol] ⇌ CMP-N-acetylneuraminate [nucleus]
   Genes: SLC35A1

633. MAR04893
   H2O [cytosol] ⇌ H2O [nucleus]

634. MAR04904
   O2 [cytosol] ⇌ O2 [nucleus]

635. MAR04916
   CoA [cytosol] ⇌ CoA [nucleus]
   Evidence: PMID 14598172

636. MAR05422
   PPi [cytosol] ⇌ PPi [nucleus]

637. MAR05423
   CTP [cytosol] ⇌ CTP [nucleus]

638. MAR05424
   N-acetylneuraminate [cytosol] ⇌ N-acetylneuraminate [nucleus]

639. MAR07763
   H2O2 [cytosol] ⇌ H2O2 [nucleus]

640. MAR07764
   Pi [cytosol] ⇌ Pi [nucleus]

641. MAR07765
   SAM [cytosol] ⇌ SAM [nucleus]

642. MAR07767
   SAH [cytosol] ⇌ SAH [nucleus]

643. MAR07792
   GTP [cytosol] ⇌ GTP [nucleus]

644. MAR07795
   ITP [cytosol] ⇌ ITP [nucleus]

645. MAR07855
   dITP [cytosol] ⇌ dITP [nucleus]

646. MAR07859
   dUMP [cytosol] ⇌ dUMP [nucleus]

647. MAR07860
   dCTP [cytosol] ⇌ dCTP [nucleus]

648. MAR07877
   dIDP [cytosol] ⇌ dIDP [nucleus]

649. MAR08028
   [protein]-N6,N6,N6-trimethyl-L-lysine [nucleus] → [protein]-N6,N6,N6-trimethyl-L-lysine [endoplasmic reticulum]

650. MAR08412
   O2- [cytosol] ⇌ O2- [nucleus]

651. MAR08476
   deoxycytidine [cytosol] ⇌ deoxycytidine [nucleus]
   Genes: SLC29A1 or SLC29A2
   Evidence: PMID 12838422, 12006583, 14747464, 16595656, 17187757, 17279066, 7479738

652. MAR08828
   PI pool [cytosol] ⇌ PI pool [nucleus]

653. MAR08838
   1-phosphatidyl-1D-myo-inositol-4-phosphate [cytosol] ⇌ 1-phosphatidyl-1D-myo-inositol-4-phosphate [nucleus]

654. MAR08845
   triphosphate [cytosol] ⇌ triphosphate [nucleus]

655. MAR08909
   IDP [cytosol] ⇌ IDP [nucleus]

656. MAR09673
   tetrahydrobiopterin [nucleus] ⇌ tetrahydrobiopterin [cytosol]

657. Transport of 5,6,7,8-Tetrahydrobiopterin
   tetrahydrobiopterin [cytosol] ⇌ tetrahydrobiopterin [extracellular]
   Evidence: PMID 24870542

658. MAR00791
   D-galactosyl-N-acylsphingosine [cytosol] ⇌ D-galactosyl-N-acylsphingosine [lysosome]

659. MAR00796
   SM pool [cytosol] ⇌ SM pool [lysosome]

660. MAR05249
   SM pool [lysosome] → SM pool [endoplasmic reticulum]

661. MAR00771
   SM pool [cytosol] ⇌ SM pool [endoplasmic reticulum]

662. MAR01917
   cholesterol [cytosol] ⇌ cholesterol [lysosome]
   Genes: HDLBP or NPC1

663. MAR05045
   cholesterol [lysosome] ⇌ cholesterol [endoplasmic reticulum]

664. MAR01530
   cholesterol [cytosol] ⇌ cholesterol [endoplasmic reticulum]

665. MAR02087
   4-hydroxy-17beta-estradiol [cytosol] ⇌ 4-hydroxy-17beta-estradiol [lysosome]

666. MAR02090
   17beta-estradiol-3,4-semiquinone [cytosol] ⇌ 17beta-estradiol-3,4-semiquinone [lysosome]

667. MAR02101
   17beta-estradiol-2,3-semiquinone [cytosol] ⇌ 17beta-estradiol-2,3-semiquinone [lysosome]

668. MAR03987
   chitobiose [extracellular] → chitobiose [lysosome]
   Evidence: PMID 17267599

669. MAR04887
   H2O [cytosol] → H2O [lysosome]
   Evidence: PMID 3888072, 4684694

670. ATP:ADP phosphatransferase
   ADP [lysosome] + ATP [cytosol] → ADP [cytosol] + ATP [lysosome]
   Genes: NME3 or NME4 or NME7 or AK9 or NME6 or NME1 or NME2
   Evidence: PMID 1459, 18406340, 8132483, 14598172

671. MAR04962
   N-acetylglucosamine [lysosome] → N-acetylglucosamine [cytosol]
   Evidence: PMID 3988731, 6706970, 7050120

672. MAR04960
   N-acetylglucosamine [cytosol] ⇌ N-acetylglucosamine [endoplasmic reticulum]
   Evidence: PMID 3988731, 6706970, 7050120

673. MAR04961
   N-acetylglucosamine [lysosome] ⇌ N-acetylglucosamine [endoplasmic reticulum]
   Evidence: PMID 3988731, 6706970, 7050120

674. MAR05047
   Pi [lysosome] → Pi [cytosol]
   Genes: SLC25A19
   Evidence: PMID 8691743

675. MAR05048
   arginine [lysosome] → arginine [cytosol]
   Genes: SLC36A1
   Evidence: PMID 17466261, 7718542, 10049700, 10072483, 10391915, 10574970, 11004451, 11311135, 11389679, 11557028, 11564694, 11742812, 11827462, 12117417, 12824232, 14574404, 14770310, 7690540, 9751058, 9759917, 12883891, 16288981, 1904693, 4424190, 6432599, 9868191, 15465786, 16082501

676. MAR05049
   asparagine [lysosome] → asparagine [cytosol]
   Genes: SLC36A1
   Evidence: PMID 11452978

Subsystem: Transport reactions